AGORA2 Campylobacter jejuni subsp jejuni S3: Alanine and aspartate metabolism
Organism: Campylobacter jejuni subsp jejuni S3
9 reactions and 12 genes.

1. Alanine Racemase (ALAR), EC 5.1.1.1
   L-alanine <-> D-alanine  (cytosol)
   Genes: 718271.4.940.peg

2. D-alanine--D-alanine ligase (EC 6.3.2.4) (ALAALA)
   2 D-alanine + ATP -> ADP + D-Alanyl-D-alanine + H+ + phosphate  (cytosol)

3. N-Acetyl-L-Aspartate Amidohydrolase (NACASPAH), EC 3.5.1.15
   N-acetyl-L-aspartate(2-) + H2O -> Acetate + L-aspartate  (cytosol)
   Genes: CJS3_RS00595

4. Argininosuccinate Synthase (ARGSS), EC 6.3.4.5
   L-aspartate + ATP + L-citrulline -> AMP + N(omega)-(L-Arginino)succinate + H+ + Diphosphate  (cytosol)
   Genes: 718271.4.652_23.peg

5. Argininosuccinate Lyase (ARGSL), EC 4.3.2.1
   N(omega)-(L-Arginino)succinate <-> L-arginine + Fumarate  (cytosol)
   Genes: 718271.4.1479_25.peg or 718271.4.23_25.peg or 718271.4.967_26.peg

6. L Aspartate ammonia ligase ADP forming (ASPNH4L)
   L-aspartate + ATP + Ammonium <-> ADP + L-asparagine + H+ + phosphate  (cytosol)
   Genes: WP_002858689.1

7. L-Asparagine Amidohydrolase / Cyanoamino Acid Metabolism / Nitrogen Metabolism Ec:3.5.1.1 Ec:3.5.1.38 (r0127)
   L-asparagine + H2O -> L-aspartate + Ammonium  (cytosol)
   Genes: 718271.4.29_15.peg

8. L-aspartase (ASPT), EC 4.3.1.1
   L-aspartate -> Fumarate + Ammonium  (cytosol)
   Genes: CJS3_RS00435 or WP_002851742.1

9. Aspartate Transaminase (ASPTA), EC 2.6.1.1
   2-Oxoglutarate + L-aspartate <-> L-glutamate + Oxaloacetate  (cytosol)
   Genes: 718271.4.149.peg or 718271.4.807.peg